Pentose and glucuronate interconversions in Dickeya dadantii (strain 3937)
Subsystem of Path2Models BMID000000141908, a genome-scale metabolic model of Dickeya dadantii (strain 3937). It holds 23 reactions and 39 genes.
The model assigns no subsystems; reactions are grouped by the KEGG pathway of their KEGG reaction, so a group may be only a fragment of its pathway. Arrows are two-way because the pipeline did not curate directions.

- D-xylulose 5-phosphate(2-) <=> D-ribulose 5-phosphate(2-) in the intracellular. D-Ribulose-5-phosphate 3-epimerase (EC 5.1.3.1), encoded by Dda3937_04186 or MetaCyc_GHFQ_4253_MONOMER.
- H(+) + D-ribulose 5-phosphate(2-) + ADP <=> ATP + D-Ribulose in the intracellular. ATP:D-ribulose 5-phosphotransferase (EC 2.7.1.16, 2.7.1.47), encoded by Dda3937_00598.
- L-arabinopyranose <=> L-Ribulose in the intracellular. L-Arabinose aldose-ketose-isomerase (EC 5.3.1.4), encoded by Dda3937_00597.
- H(+) + ADP + L-ribulose 5-phosphate(2-) <=> L-Ribulose + ATP in the intracellular. ATP:L-ribulose 5-phosphotransferase (EC 2.7.1.16), encoded by Dda3937_00598.
- D-xylulose 5-phosphate(2-) <=> L-ribulose 5-phosphate(2-) in the intracellular. L-ribulose-5-phosphate 4-epimerase (EC 5.1.3.4), encoded by Dda3937_03100 or MetaCyc_GHFQ_2713_MONOMER.
- H(+) + D-xylulose 5-phosphate(2-) + ADP <=> ATP + D-Xylulose in the intracellular. ATP:D-xylulose 5-phosphotransferase (EC 2.7.1.17), encoded by Dda3937_00986.
- D-xylose <=> D-Xylulose in the intracellular. D-xylose aldose-ketose-isomerase (EC 5.3.1.5), encoded by Dda3937_00985.
- H(+) + diphosphate(3-) + UDP-D-glucose(2-) <=> H(+) + UTP (3-) + alpha-D-glucose 1-phosphate(2-) in the intracellular. UTP:alpha-D-glucose-1-phosphate uridylyltransferase (EC 2.7.7.9), encoded by Dda3937_03270 or Dda3937_04059 or MetaCyc_GHFQ_1459_MONOMER or MetaCyc_GHFQ_2253_MONOMER.
- D-glucopyranuronate <=> D-fructuronate in the intracellular. D-glucuronate aldose-ketose-isomerase (EC 5.3.1.12), encoded by Dda3937_02739.
- H(+) + NADH(2-) + D-fructuronate <=> D-mannonate + NAD(+) in the intracellular. D-Mannonate:NAD+ 5-oxidoreductase (EC 1.1.1.57), encoded by Dda3937_01171 or Dda3937_01658.
- H2O + 2-dehydro-3-deoxy-D-gluconate <=> D-mannonate in the intracellular. D-mannonate hydro-lyase (EC 4.2.1.8), encoded by Dda3937_02522 or MetaCyc_GHFQ_77_MONOMER.
- H2O + UDP-D-glucose(2-) + 2 NAD(+) <=> 3 H(+) + 2 NADH(2-) + UDP-alpha-D-glucuronate(3-) in the intracellular. UDP-glucose:NAD+ 6-oxidoreductase (EC 1.1.1.22), encoded by Dda3937_03269 or MetaCyc_GHFQ_1458_MONOMER.
- H(+) + NADH(2-) + D-Tagaturonate <=> D-altronate + NAD(+) in the intracellular. D-Altronate:NAD+ 3-oxidoreductase (EC 1.1.1.57, 1.1.1.58), encoded by Dda3937_02740.
- H2O + 2-dehydro-3-deoxy-D-gluconate <=> D-altronate in the intracellular. D-altronate hydro-lyase (2-dehydro-3-deoxy-D-gluconate-forming) (EC 4.2.1.7), encoded by Dda3937_02741 or MetaCyc_GHFQ_603_MONOMER.
- H(+) + NADH(2-) + 3-deoxy-D-glycero-hexo-2,5-diulosonate <=> 2-dehydro-3-deoxy-D-gluconate + NAD(+) in the intracellular. 2-Dehydro-3-deoxy-D-gluconate:NAD+ 5-oxidoreductase (EC 1.1.1.125, 1.1.1.127), encoded by Dda3937_04595 or MetaCyc_GHFQ_2466_MONOMER.
- D-Tagaturonate <=> alpha-D-galacturonate in the intracellular. D-Galacturonate aldose-ketose-isomerase (EC 5.3.1.12), encoded by Dda3937_02739.
- H2O + a pectin <=> methanol + Pectate in the intracellular. Pectin pectylhydrolase (EC 3.1.1.11), encoded by Dda3937_03374 or Dda3937_03435.
- 4-(4-deoxy-alpha-D-gluc-4-enuronosyl)-D-galacturonate + Pectate <=> Pectate in the intracellular. (1->4)-alpha-D-galacturonan reducing-end-disaccharide-lyase (EC 4.2.2.2, 4.2.2.9), encoded by Dda3937_03370 or Dda3937_03371 or Dda3937_03372 or Dda3937_04192 or Dda3937_04193 or Dda3937_03361.
- 2 5-dehydro-4-deoxy-D-glucuronate <=> 4-(4-deoxy-alpha-D-gluc-4-enuronosyl)-D-galacturonate in the intracellular. 4-(4-deoxy-alpha-D-galact-4-enuronosyl)-D-galacturonate lyase (EC 4.2.2.6), encoded by Dda3937_03686 or MetaCyc_GHFQ_2489_MONOMER.
- 5-dehydro-4-deoxy-D-glucuronate <=> 3-deoxy-D-glycero-hexo-2,5-diulosonate in the intracellular. 5-Dehydro-4-deoxy-D-glucuronate ketol-isomerase (EC 5.3.1.17), encoded by Dda3937_03727 or MetaCyc_GHFQ_2465_MONOMER.
- ATP + L-Xylulose <=> ADP + L-Xylulose 1-phosphate in the intracellular. ATP:L-xylulose 1-phosphotransferase (EC 2.7.1.5), encoded by Dda3937_02876.
- H(+) + glycolaldehyde + glycerone phosphate <=> L-Xylulose 1-phosphate in the intracellular. L-xylulose 1-phosphate glycolaldehyde-lyase (glycerone-phosphate-forming) (EC 4.1.2.19), encoded by Dda3937_02874.
- H(+) + L-arabinopyranose + NADPH <=> NADP(+) + L-arabinitol in the intracellular. L-Arabitol:NADP+ 1-oxidoreductase (EC 1.1.1.21), encoded by MetaCyc_GHFQ_782_MONOMER.

Genes: Dda3937_04186, MetaCyc_GHFQ_4253_MONOMER, Dda3937_00597, Dda3937_00598, Dda3937_03100, MetaCyc_GHFQ_2713_MONOMER, Dda3937_00986, Dda3937_00985, Dda3937_03270, Dda3937_04059, MetaCyc_GHFQ_1459_MONOMER, MetaCyc_GHFQ_2253_MONOMER, Dda3937_03269, MetaCyc_GHFQ_1458_MONOMER, Dda3937_02739, Dda3937_01171, Dda3937_01658, Dda3937_02522, MetaCyc_GHFQ_77_MONOMER, Dda3937_02741, MetaCyc_GHFQ_603_MONOMER, Dda3937_02740, Dda3937_03374, Dda3937_03435, Dda3937_03370, Dda3937_03371, Dda3937_03372, Dda3937_04192, Dda3937_04193, Dda3937_03361, Dda3937_03686, MetaCyc_GHFQ_2489_MONOMER, Dda3937_03727, MetaCyc_GHFQ_2465_MONOMER, Dda3937_04595, MetaCyc_GHFQ_2466_MONOMER, Dda3937_02876, Dda3937_02874, MetaCyc_GHFQ_782_MONOMER